Model Exported from COBRA Toolbox (hongzhonglu/yeast_GEM_multi_omics_analysis): Butanoate metabolism
Organism: Saccharomyces cerevisiae S288C
6 reactions and 5 genes.

1. (R,R)-butanediol dehydrogenase (r_0003)
   (R,R)-2,3-butanediol + NAD <-> (R)-acetoin + H+ + NADH  (cytoplasm)
   Genes: BDH1

2. acetaldehyde condensation (r_0095)
   2 acetaldehyde -> (R)-acetoin  (cytoplasm)
   Genes: PDC6 or PDC1 or PDC5

3. (R)-Acetoin:NAD+ oxidoreductase (r_4153)
   H+ + NADH + diacetyl -> (R)-acetoin + NAD  (cytoplasm)
   Genes: BDH2
   Note: added after new annotation (PR #142) | rxnDirection curated (PR #227)

4. Probable diacetyl reductase [(R)-acetoin forming] 2 (EC 1.1.1.303) (r_4154)
   NAD + (R)-acetoin <-> H+ + diacetyl + NADH  (cytoplasm)
   Genes: BDH2
   Note: added after new annotation (PR #142)

5. Acetoacetate:CoA ligase (AMP-forming) (r_4396)
   ATP + CoA + acetoacetate -> acetoacetyl-CoA + AMP + diphosphate  (cytoplasm)

6. meso-2,3-butanediol dehydrogenase (r_4763)
   NAD + meso-2,3-butanediol <-> H+ + NADH + acetoin  (cytoplasm)
   Genes: BDH2 or BDH1
   Note: New rxns from databases curation (PR #304)